Cardiolipin Biosynthesis CL(22:5(4Z,7Z,10Z,13Z,16Z)/18:2(9Z,12Z)/14:0/20:5(5Z,8Z,11Z,14Z,17Z)) (SMP0243238)

Organism: Homo sapiens
Category: Metabolite Pathway / Metabolic

Summary
Cardiolipin (CL) is an important component of the inner mitochondrial membrane where it constitutes about 20% of the total lipid composition. It is essential for the optimal function of numerous enzymes that are involved in mitochondrial energy metabolism (Wikipedia). Cardiolipin biosynthesis occurs mainly in the mitochondria, but there also exists an alternative synthesis route for CDP-diacylglycerol that takes place in the endoplasmic reticulum. This second route may supplement this pathway. All membrane-localized enzymes are coloured dark green in the image. First, dihydroxyacetone phosphate (or glycerone phosphate) from glycolysis is used by the cytosolic enzyme glycerol-3-phosphate dehydrogenase [NAD(+)] to synthesize sn-glycerol 3-phosphate. Second, the mitochondrial outer membrane enzyme glycerol-3-phosphate acyltransferase esterifies an acyl-group to the sn-1 position of sn-glycerol 3-phosphate to form 1-acyl-sn-glycerol 3-phosphate (lysophosphatidic acid or LPA). Third, the enzyme 1-acyl-sn-glycerol-3-phosphate acyltransferase converts LPA into phosphatidic acid (PA or 1,2-diacyl-sn-glycerol 3-phosphate) by esterifying an acyl-group to the sn-2 position of the glycerol backbone. PA is then transferred to the inner mitochondrial membrane to continue cardiolipin synthesis. Fourth, magnesium-dependent phosphatidate cytidylyltransferase catalyzes the conversion of PA into CDP-diacylglycerol. Fifth, CDP-diacylglycerol--glycerol-3-phosphate 3-phosphatidyltransferase synthesizes phosphatidylglycerophosphate (PGP). Sixth, phosphatidylglycerophosphatase and protein-tyrosine phosphatase dephosphorylates PGP to form phosphatidylglycerol (PG). Last, cardiolipin synthase catalyzes the synthesis of cardiolipin by transferring a phosphatidyl group from a second CDP-diacylglycerol to PG. It requires a divalent metal cation cofactor.

Proteins
Glycerol-3-phosphate dehydrogenase [NAD(+)], cytoplasmic (GPD1, P21695); 1-Acyl-sn-glycerol-3-phosphate acyltransferase epsilon (AGPAT5, Q9NUQ2); Phosphatidate cytidylyltransferase 2 (CDS2, O95674); CDP-diacylglycerol--glycerol-3-phosphate 3-phosphatidyltransferase, mitochondrial (PGS1, Q32NB8); Phosphatidylglycerophosphatase and protein-tyrosine phosphatase 1 (PTPMT1, Q8WUK0); Cardiolipin synthase (CRLS1, Q9UJA2); Glycerol-3-phosphate acyltransferase

Genes in the diagram
GPAM

Metabolites
CDP-DG(14:0/20:5(5Z,8Z,11Z,14Z,17Z)); CDP-DG(22:5(4Z,7Z,10Z,13Z,16Z)/18:2(9Z,12Z)); Coenzyme A; Cytidine monophosphate; Cytidine triphosphate; Dihydroxyacetone phosphate; Glycerol 3-phosphate; Hydrogen Ion; Linoleoyl-CoA; LysoPA(22:5(4Z,7Z,10Z,13Z,16Z)/0:0); NAD; NADH; Osbondoyl-CoA; PA(22:5(4Z,7Z,10Z,13Z,16Z)/18:2(9Z,12Z)); PG(16:0/16:0); PGP(22:5(4Z,7Z,10Z,13Z,16Z)/18:2(9Z,12Z)); Phosphate; Pyrophosphate; Water

Reactions among these elements
1. Dihydroxyacetone phosphate + NADH => Glycerol 3-phosphate + NAD; catalysed by Glycerol-3-phosphate dehydrogenase [NAD(+)], cytoplasmic (GPD1)
2. Osbondoyl-CoA + Glycerol 3-phosphate => Coenzyme A + LysoPA(22:5(4Z,7Z,10Z,13Z,16Z)/0:0); catalysed by Glycerol-3-phosphate acyltransferase (GPAM)
3. LysoPA(22:5(4Z,7Z,10Z,13Z,16Z)/0:0) + Linoleoyl-CoA => PA(22:5(4Z,7Z,10Z,13Z,16Z)/18:2(9Z,12Z)) + Coenzyme A; catalysed by 1-Acyl-sn-glycerol-3-phosphate acyltransferase epsilon (AGPAT5)
4. Cytidine triphosphate + PA(22:5(4Z,7Z,10Z,13Z,16Z)/18:2(9Z,12Z)) => Pyrophosphate + CDP-DG(22:5(4Z,7Z,10Z,13Z,16Z)/18:2(9Z,12Z)); catalysed by Phosphatidate cytidylyltransferase 2 (CDS2)
5. CDP-DG(22:5(4Z,7Z,10Z,13Z,16Z)/18:2(9Z,12Z)) + Glycerol 3-phosphate => PGP(22:5(4Z,7Z,10Z,13Z,16Z)/18:2(9Z,12Z)) + Cytidine monophosphate; catalysed by CDP-diacylglycerol--glycerol-3-phosphate 3-phosphatidyltransferase, mitochondrial (PGS1)

References
PMID 16678169, PMID 21173190, PMID 22409430, PMID 18238778, PMID 16460752, PMID 24549054, PMID 7772607, PMID 14702039, PMID 17974005